One subsystem of LF_bin_27_pep (JianfengLiu1/Biohydrogen_GEMs_iMeta), a genome-scale metabolic model of an organism or community that the file does not name: 5 reactions and 1 gene.
The model file names no subsystems; reactions are grouped by the subsystem or pathway that their identifiers have in BiGG, VMH, KEGG or MetaCyc, so a group may be only a fragment of its pathway.

1. N-Acetylneuraminate pyruvate-lyase, EC 2.5.1.56
   N-Acetyl-D-mannosamine + H2O + Phosphoenolpyruvate <=> N-Acetylneuraminate + Phosphate  (cytosol)

2. Murein D,D-carboxypeptidase (murein5p3p) (periplasm), EC 3.4.16.4
   H2O + Two linked disacharide pentapeptide and tripeptide murein units (uncrosslinked, middle of chain) => D-Alanine + Two linked disacharide tetrapeptide and tripeptide murein units (uncrosslinked, middle of chain)  (periplasm)

3. Murein L,D-carboxypeptidase (murein4p3p) (periplasm), EC 3.4.17.13
   H2O + Two linked disacharide tetrapeptide and tripeptide murein units (uncrosslinked, middle of chain) => D-Alanine + Two linked disacharide tripeptide murein units (uncrosslinked, middle of chain)  (periplasm)

4. Murein polymerizing transglycosylase
   2 Undecaprenyl-diphospho-N-acetylmuramoyl-(N-acetylglucosamine)-L-ala-D-glu-meso-2,6-diaminopimeloyl-D-ala-D-ala [cytosol] => 2 H+ [cytosol] + Two linked disacharide pentapeptide murein units (uncrosslinked, middle of chain) [periplasm] + 2 Undecaprenyl diphosphate [cytosol]
   Genes: LF_bin_27_GM000262

5. Murein crosslinking transpeptidase 1B:(A2pm->A2pm) (periplasm)
   Two linked disacharide pentapeptide murein units (uncrosslinked, middle of chain) => D-Alanyl-D-alanine + Two disacharide linked murein units, pentapeptide corsslinked tripeptide (A2pm->A2pm) (middle of chain)  (periplasm)

Subsystem: Murein Biosynthesis